Model Exported from COBRA Toolbox (emilpaulitz/PCM): Lightreactions (part 4 of 60)
Organism: an organism or community that the file does not name
1530 reactions and 107 genes.

202. ferredoxin---quinone oxidoreductase (H+-translocating); NDH-1L complex; 7.1.1.10, EC 7.1.1.-
   6 H+, proton [chloroplast] + 2 Reduced ferredoxin [chloroplast] + Plastoquinone-9 [chloroplast] + 2.64516 prot_G01484 [chloroplast] -> 4 H+, proton [thylakoidLumen] + 2 Oxidized ferredoxin [chloroplast] + Plastoquinol-9 [chloroplast]
   Genes: ATTaz_0_5G56770
   Note: 10.7554/eLife.49305

203. photosystem I, EC 1.97.1.12
   Oxidized ferredoxin + Photon + Reduced plastocyanin + 0.0101651 prot_G00005 + 0.00905254 prot_G00007 + 0.00779213 prot_G00076 + 0.0144818 prot_G00318 + 0.0133628 prot_G00365 + 0.00908125 prot_G00386 + 0.0111922 prot_G00515 + 0.00900086 prot_G00610 + 0.0137037 prot_G01008 + 0.0110085 prot_G01471 + 0.0496691 prot_G01594 + 0.0500043 prot_G01669 + 0.00296727 prot_P56768 + 0.00359532 prot_P56769 + 0.00648722 prot_P62090 -> Reduced ferredoxin + Oxidized plastocyanin  (chloroplast)
   Genes: ATTaz_0_CG10380 and ATTaz_0_CG10390 and ATTaz_0_1G12020 and ATTaz_0_1G17140 and ATTaz_0_1G36660 and ATTaz_0_1G37610 and ATTaz_0_1G47090 and ATTaz_0_1G49540 and ATTaz_0_2G20160 and ATTaz_0_2G45700 and ATTaz_0_4G19740 and ATTaz_0_5G62370 and AtCg00510 and AtCg00630 and AtCg01060

204. ferredoxin---quinone oxidoreductase (H+-translocating); NDH-1L complex; 7.1.1.10, EC 7.1.1.-
   6 H+, proton [chloroplast] + 2 Reduced ferredoxin [chloroplast] + Plastoquinone-9 [chloroplast] + 803.255 prot_G00198 [chloroplast] -> 4 H+, proton [thylakoidLumen] + 2 Oxidized ferredoxin [chloroplast] + Plastoquinol-9 [chloroplast]
   Genes: ATTaz_0_1G62360
   Note: 10.7554/eLife.49305

205. photosystem I, EC 1.97.1.12
   Oxidized ferredoxin + Photon + Reduced plastocyanin + 0.0101651 prot_G00005 + 0.00905254 prot_G00007 + 0.00779213 prot_G00076 + 0.0144818 prot_G00318 + 0.0133628 prot_G00365 + 0.0111922 prot_G00515 + 0.00906187 prot_G00894 + 0.0137037 prot_G01008 + 0.00886592 prot_G01190 + 0.0110085 prot_G01471 + 0.0500043 prot_G01576 + 0.0496691 prot_G01594 + 0.00296727 prot_P56768 + 0.00359532 prot_P56769 + 0.00648722 prot_P62090 -> Reduced ferredoxin + Oxidized plastocyanin  (chloroplast)
   Genes: ATTaz_0_CG10380 and ATTaz_0_CG10460 and ATTaz_0_1G12020 and ATTaz_0_1G17140 and ATTaz_0_1G36660 and ATTaz_0_1G37610 and ATTaz_0_1G49540 and ATTaz_0_2G45700 and ATTaz_0_3G25410 and ATTaz_0_4G19740 and ATTaz_0_4G35950 and ATTaz_0_5G62370 and AtCg00510 and AtCg00630 and AtCg01060

206. ferredoxin---quinone oxidoreductase (H+-translocating); NDH-1L complex; 7.1.1.10, EC 7.1.1.-
   6 H+, proton [chloroplast] + 2 Reduced ferredoxin [chloroplast] + Plastoquinone-9 [chloroplast] + 16.6114 prot_G00146 [chloroplast] -> 4 H+, proton [thylakoidLumen] + 2 Oxidized ferredoxin [chloroplast] + Plastoquinol-9 [chloroplast]
   Genes: ATTaz_0_1G27100
   Note: 10.7554/eLife.49305

207. photosystem I, EC 1.97.1.12
   Oxidized ferredoxin + Photon + Reduced plastocyanin + 0.0101651 prot_G00005 + 0.00905254 prot_G00007 + 0.00779213 prot_G00076 + 0.0144818 prot_G00318 + 0.0111922 prot_G00515 + 0.00900086 prot_G00610 + 0.00906187 prot_G00894 + 0.0137037 prot_G01008 + 0.01352 prot_G01037 + 0.0110085 prot_G01471 + 0.0496691 prot_G01594 + 0.0500043 prot_G01669 + 0.00296727 prot_P56768 + 0.00359532 prot_P56769 + 0.00648722 prot_P62090 -> Reduced ferredoxin + Oxidized plastocyanin  (chloroplast)
   Genes: ATTaz_0_CG10380 and ATTaz_0_CG10390 and ATTaz_0_1G17140 and ATTaz_0_1G36660 and ATTaz_0_1G37610 and ATTaz_0_1G49540 and ATTaz_0_2G20160 and ATTaz_0_2G45700 and ATTaz_0_3G25410 and ATTaz_0_4G13180 and ATTaz_0_4G19740 and ATTaz_0_5G62370 and AtCg00510 and AtCg00630 and AtCg01060

208. ferredoxin---quinone oxidoreductase (H+-translocating); NDH-1L complex; 7.1.1.10, EC 7.1.1.-
   6 H+, proton [chloroplast] + 2 Reduced ferredoxin [chloroplast] + Plastoquinone-9 [chloroplast] + 7.91067 prot_G00113 [chloroplast] -> 4 H+, proton [thylakoidLumen] + 2 Oxidized ferredoxin [chloroplast] + Plastoquinol-9 [chloroplast]
   Genes: ATTaz_0_1G24510
   Note: 10.7554/eLife.49305

209. photosystem I, EC 1.97.1.12
   Oxidized ferredoxin + Photon + Reduced plastocyanin + 0.0101651 prot_G00005 + 0.00905254 prot_G00007 + 0.00779213 prot_G00076 + 0.0144818 prot_G00318 + 0.0111922 prot_G00515 + 0.00900086 prot_G00610 + 0.00906187 prot_G00894 + 0.0137037 prot_G01008 + 0.01352 prot_G01037 + 0.0110085 prot_G01471 + 0.0500043 prot_G01576 + 0.0496691 prot_G01594 + 0.00296727 prot_P56768 + 0.00359532 prot_P56769 + 0.00648722 prot_P62090 -> Reduced ferredoxin + Oxidized plastocyanin  (chloroplast)
   Genes: ATTaz_0_CG10380 and ATTaz_0_CG10460 and ATTaz_0_1G17140 and ATTaz_0_1G36660 and ATTaz_0_1G37610 and ATTaz_0_1G49540 and ATTaz_0_2G20160 and ATTaz_0_2G45700 and ATTaz_0_3G25410 and ATTaz_0_4G13180 and ATTaz_0_4G19740 and ATTaz_0_5G62370 and AtCg00510 and AtCg00630 and AtCg01060

210. ferredoxin---quinone oxidoreductase (H+-translocating); NDH-1L complex; 7.1.1.10, EC 7.1.1.-
   6 H+, proton [chloroplast] + 2 Reduced ferredoxin [chloroplast] + Plastoquinone-9 [chloroplast] + 1.99597 prot_G00395 [chloroplast] -> 4 H+, proton [thylakoidLumen] + 2 Oxidized ferredoxin [chloroplast] + Plastoquinol-9 [chloroplast]
   Genes: ATTaz_0_1G22720
   Note: 10.7554/eLife.49305

211. photosystem I, EC 1.97.1.12
   Oxidized ferredoxin + Photon + Reduced plastocyanin + 0.0101651 prot_G00005 + 0.00905254 prot_G00007 + 0.00779213 prot_G00076 + 0.0144818 prot_G00318 + 0.00908125 prot_G00386 + 0.0111922 prot_G00515 + 0.0137037 prot_G01008 + 0.01352 prot_G01037 + 0.00886592 prot_G01190 + 0.0110085 prot_G01471 + 0.0496691 prot_G01594 + 0.0500043 prot_G01669 + 0.00296727 prot_P56768 + 0.00359532 prot_P56769 + 0.00648722 prot_P62090 -> Reduced ferredoxin + Oxidized plastocyanin  (chloroplast)
   Genes: ATTaz_0_CG10380 and ATTaz_0_CG10390 and ATTaz_0_1G17140 and ATTaz_0_1G36660 and ATTaz_0_1G37610 and ATTaz_0_1G47090 and ATTaz_0_1G49540 and ATTaz_0_2G45700 and ATTaz_0_4G13180 and ATTaz_0_4G19740 and ATTaz_0_4G35950 and ATTaz_0_5G62370 and AtCg00510 and AtCg00630 and AtCg01060

212. ferredoxin---quinone oxidoreductase (H+-translocating); NDH-1L complex; 7.1.1.10, EC 7.1.1.-
   6 H+, proton [chloroplast] + 2 Reduced ferredoxin [chloroplast] + Plastoquinone-9 [chloroplast] + 28.8283 prot_G01591 [chloroplast] -> 4 H+, proton [thylakoidLumen] + 2 Oxidized ferredoxin [chloroplast] + Plastoquinol-9 [chloroplast]
   Genes: ATTaz_0_CG11470
   Note: 10.7554/eLife.49305

213. photosystem I, EC 1.97.1.12
   Oxidized ferredoxin + Photon + Reduced plastocyanin + 0.0101651 prot_G00005 + 0.00905254 prot_G00007 + 0.00779213 prot_G00076 + 0.0144818 prot_G00318 + 0.00908125 prot_G00386 + 0.0111922 prot_G00515 + 0.0137037 prot_G01008 + 0.01352 prot_G01037 + 0.00886592 prot_G01190 + 0.0110085 prot_G01471 + 0.0500043 prot_G01576 + 0.0496691 prot_G01594 + 0.00296727 prot_P56768 + 0.00359532 prot_P56769 + 0.00648722 prot_P62090 -> Reduced ferredoxin + Oxidized plastocyanin  (chloroplast)
   Genes: ATTaz_0_CG10380 and ATTaz_0_CG10460 and ATTaz_0_1G17140 and ATTaz_0_1G36660 and ATTaz_0_1G37610 and ATTaz_0_1G47090 and ATTaz_0_1G49540 and ATTaz_0_2G45700 and ATTaz_0_4G13180 and ATTaz_0_4G19740 and ATTaz_0_4G35950 and ATTaz_0_5G62370 and AtCg00510 and AtCg00630 and AtCg01060

214. ferredoxin---quinone oxidoreductase (H+-translocating); NDH-1L complex; 7.1.1.10, EC 7.1.1.-
   6 H+, proton [chloroplast] + 2 Reduced ferredoxin [chloroplast] + Plastoquinone-9 [chloroplast] + 2.06345 prot_G01713 [chloroplast] -> 4 H+, proton [thylakoidLumen] + 2 Oxidized ferredoxin [chloroplast] + Plastoquinol-9 [chloroplast]
   Genes: ATTaz_0_CG11430
   Note: 10.7554/eLife.49305

215. photosystem I, EC 1.97.1.12
   Oxidized ferredoxin + Photon + Reduced plastocyanin + 0.0101651 prot_G00005 + 0.00905254 prot_G00007 + 0.00779213 prot_G00076 + 0.0144818 prot_G00318 + 0.0111922 prot_G00515 + 0.00906187 prot_G00894 + 0.0137037 prot_G01008 + 0.01352 prot_G01037 + 0.00886592 prot_G01190 + 0.0110085 prot_G01471 + 0.0496691 prot_G01594 + 0.0500043 prot_G01669 + 0.00296727 prot_P56768 + 0.00359532 prot_P56769 + 0.00648722 prot_P62090 -> Reduced ferredoxin + Oxidized plastocyanin  (chloroplast)
   Genes: ATTaz_0_CG10380 and ATTaz_0_CG10390 and ATTaz_0_1G17140 and ATTaz_0_1G36660 and ATTaz_0_1G37610 and ATTaz_0_1G49540 and ATTaz_0_2G45700 and ATTaz_0_3G25410 and ATTaz_0_4G13180 and ATTaz_0_4G19740 and ATTaz_0_4G35950 and ATTaz_0_5G62370 and AtCg00510 and AtCg00630 and AtCg01060

216. ferredoxin---quinone oxidoreductase (H+-translocating); NDH-1L complex; 7.1.1.10, EC 7.1.1.-
   6 H+, proton [chloroplast] + 2 Reduced ferredoxin [chloroplast] + Plastoquinone-9 [chloroplast] + 0.687329 prot_G01575 [chloroplast] -> 4 H+, proton [thylakoidLumen] + 2 Oxidized ferredoxin [chloroplast] + Plastoquinol-9 [chloroplast]
   Genes: ATTaz_0_CG11420
   Note: 10.7554/eLife.49305

217. photosystem I, EC 1.97.1.12
   Oxidized ferredoxin + Photon + Reduced plastocyanin + 0.0101651 prot_G00005 + 0.00905254 prot_G00007 + 0.00779213 prot_G00076 + 0.0144818 prot_G00318 + 0.0111922 prot_G00515 + 0.00906187 prot_G00894 + 0.0137037 prot_G01008 + 0.01352 prot_G01037 + 0.00886592 prot_G01190 + 0.0110085 prot_G01471 + 0.0500043 prot_G01576 + 0.0496691 prot_G01594 + 0.00296727 prot_P56768 + 0.00359532 prot_P56769 + 0.00648722 prot_P62090 -> Reduced ferredoxin + Oxidized plastocyanin  (chloroplast)
   Genes: ATTaz_0_CG10380 and ATTaz_0_CG10460 and ATTaz_0_1G17140 and ATTaz_0_1G36660 and ATTaz_0_1G37610 and ATTaz_0_1G49540 and ATTaz_0_2G45700 and ATTaz_0_3G25410 and ATTaz_0_4G13180 and ATTaz_0_4G19740 and ATTaz_0_4G35950 and ATTaz_0_5G62370 and AtCg00510 and AtCg00630 and AtCg01060

218. ferredoxin---quinone oxidoreductase (H+-translocating); NDH-1L complex; 7.1.1.10, EC 7.1.1.-
   6 H+, proton [chloroplast] + 2 Reduced ferredoxin [chloroplast] + Plastoquinone-9 [chloroplast] + 2.06345 prot_G01723 [chloroplast] -> 4 H+, proton [thylakoidLumen] + 2 Oxidized ferredoxin [chloroplast] + Plastoquinol-9 [chloroplast]
   Genes: ATTaz_0_CG11390
   Note: 10.7554/eLife.49305

219. photosystem I, EC 1.97.1.12
   Oxidized ferredoxin + Photon + Reduced plastocyanin + 0.0101651 prot_G00005 + 0.00905254 prot_G00007 + 0.00779213 prot_G00076 + 0.0144818 prot_G00318 + 0.0133628 prot_G00365 + 0.00908125 prot_G00386 + 0.0111922 prot_G00515 + 0.00900086 prot_G00610 + 0.0137037 prot_G01008 + 0.0110085 prot_G01471 + 0.0500043 prot_G01576 + 0.0496691 prot_G01594 + 0.00296727 prot_P56768 + 0.00359532 prot_P56769 + 0.00648722 prot_P62090 -> Reduced ferredoxin + Oxidized plastocyanin  (chloroplast)
   Genes: ATTaz_0_CG10380 and ATTaz_0_CG10460 and ATTaz_0_1G12020 and ATTaz_0_1G17140 and ATTaz_0_1G36660 and ATTaz_0_1G37610 and ATTaz_0_1G47090 and ATTaz_0_1G49540 and ATTaz_0_2G20160 and ATTaz_0_2G45700 and ATTaz_0_4G19740 and ATTaz_0_5G62370 and AtCg00510 and AtCg00630 and AtCg01060

220. ferredoxin---quinone oxidoreductase (H+-translocating); NDH-1L complex; 7.1.1.10, EC 7.1.1.-
   6 H+, proton [chloroplast] + 2 Reduced ferredoxin [chloroplast] + Plastoquinone-9 [chloroplast] + 0.687329 prot_G01635 [chloroplast] -> 4 H+, proton [thylakoidLumen] + 2 Oxidized ferredoxin [chloroplast] + Plastoquinol-9 [chloroplast]
   Genes: ATTaz_0_CG11380
   Note: 10.7554/eLife.49305

221. photosystem I, EC 1.97.1.12
   Oxidized ferredoxin + Photon + Reduced plastocyanin + 0.0101651 prot_G00005 + 0.00905254 prot_G00007 + 0.00779213 prot_G00076 + 0.0144818 prot_G00318 + 0.0133628 prot_G00365 + 0.0111922 prot_G00515 + 0.00900086 prot_G00610 + 0.00906187 prot_G00894 + 0.0137037 prot_G01008 + 0.0110085 prot_G01471 + 0.0496691 prot_G01594 + 0.0500043 prot_G01669 + 0.00296727 prot_P56768 + 0.00359532 prot_P56769 + 0.00648722 prot_P62090 -> Reduced ferredoxin + Oxidized plastocyanin  (chloroplast)
   Genes: ATTaz_0_CG10380 and ATTaz_0_CG10390 and ATTaz_0_1G12020 and ATTaz_0_1G17140 and ATTaz_0_1G36660 and ATTaz_0_1G37610 and ATTaz_0_1G49540 and ATTaz_0_2G20160 and ATTaz_0_2G45700 and ATTaz_0_3G25410 and ATTaz_0_4G19740 and ATTaz_0_5G62370 and AtCg00510 and AtCg00630 and AtCg01060

222. ferredoxin---quinone oxidoreductase (H+-translocating); NDH-1L complex; 7.1.1.10, EC 7.1.1.-
   6 H+, proton [chloroplast] + 2 Reduced ferredoxin [chloroplast] + Plastoquinone-9 [chloroplast] + 7.34072 prot_G01664 [chloroplast] -> 4 H+, proton [thylakoidLumen] + 2 Oxidized ferredoxin [chloroplast] + Plastoquinol-9 [chloroplast]
   Genes: ATTaz_0_CG10740
   Note: 10.7554/eLife.49305

223. photosystem I, EC 1.97.1.12
   Oxidized ferredoxin + Photon + Reduced plastocyanin + 0.0101651 prot_G00005 + 0.00905254 prot_G00007 + 0.00779213 prot_G00076 + 0.0144818 prot_G00318 + 0.0133628 prot_G00365 + 0.0111922 prot_G00515 + 0.00900086 prot_G00610 + 0.00906187 prot_G00894 + 0.0137037 prot_G01008 + 0.0110085 prot_G01471 + 0.0500043 prot_G01576 + 0.0496691 prot_G01594 + 0.00296727 prot_P56768 + 0.00359532 prot_P56769 + 0.00648722 prot_P62090 -> Reduced ferredoxin + Oxidized plastocyanin  (chloroplast)
   Genes: ATTaz_0_CG10380 and ATTaz_0_CG10460 and ATTaz_0_1G12020 and ATTaz_0_1G17140 and ATTaz_0_1G36660 and ATTaz_0_1G37610 and ATTaz_0_1G49540 and ATTaz_0_2G20160 and ATTaz_0_2G45700 and ATTaz_0_3G25410 and ATTaz_0_4G19740 and ATTaz_0_5G62370 and AtCg00510 and AtCg00630 and AtCg01060

224. ferredoxin---quinone oxidoreductase (H+-translocating); NDH-1L complex; 7.1.1.10, EC 7.1.1.-
   6 H+, proton [chloroplast] + 2 Reduced ferredoxin [chloroplast] + Plastoquinone-9 [chloroplast] + 4.34848 prot_G01225 [chloroplast] -> 4 H+, proton [thylakoidLumen] + 2 Oxidized ferredoxin [chloroplast] + Plastoquinol-9 [chloroplast]
   Genes: ATTaz_0_5G42810
   Note: 10.7554/eLife.49305

225. photosystem I, EC 1.97.1.12
   Oxidized ferredoxin + Photon + Reduced plastocyanin + 0.0101651 prot_G00005 + 0.00905254 prot_G00007 + 0.00779213 prot_G00076 + 0.0144818 prot_G00318 + 0.0133628 prot_G00365 + 0.00908125 prot_G00386 + 0.0111922 prot_G00515 + 0.0137037 prot_G01008 + 0.00886592 prot_G01190 + 0.0110085 prot_G01471 + 0.0496691 prot_G01594 + 0.0500043 prot_G01669 + 0.00296727 prot_P56768 + 0.00359532 prot_P56769 + 0.00648722 prot_P62090 -> Reduced ferredoxin + Oxidized plastocyanin  (chloroplast)
   Genes: ATTaz_0_CG10380 and ATTaz_0_CG10390 and ATTaz_0_1G12020 and ATTaz_0_1G17140 and ATTaz_0_1G36660 and ATTaz_0_1G37610 and ATTaz_0_1G47090 and ATTaz_0_1G49540 and ATTaz_0_2G45700 and ATTaz_0_4G19740 and ATTaz_0_4G35950 and ATTaz_0_5G62370 and AtCg00510 and AtCg00630 and AtCg01060

226. ferredoxin---quinone oxidoreductase (H+-translocating); NDH-1L complex; 7.1.1.10, EC 7.1.1.-
   6 H+, proton [chloroplast] + 2 Reduced ferredoxin [chloroplast] + Plastoquinone-9 [chloroplast] + 7.34072 prot_G01625 [chloroplast] -> 4 H+, proton [thylakoidLumen] + 2 Oxidized ferredoxin [chloroplast] + Plastoquinol-9 [chloroplast]
   Genes: ATTaz_0_CG10640
   Note: 10.7554/eLife.49305

227. photosystem I, EC 1.97.1.12
   Oxidized ferredoxin + Photon + Reduced plastocyanin + 0.0101651 prot_G00005 + 0.00905254 prot_G00007 + 0.00779213 prot_G00076 + 0.0144818 prot_G00318 + 0.0133628 prot_G00365 + 0.00908125 prot_G00386 + 0.0111922 prot_G00515 + 0.0137037 prot_G01008 + 0.00886592 prot_G01190 + 0.0110085 prot_G01471 + 0.0500043 prot_G01576 + 0.0496691 prot_G01594 + 0.00296727 prot_P56768 + 0.00359532 prot_P56769 + 0.00648722 prot_P62090 -> Reduced ferredoxin + Oxidized plastocyanin  (chloroplast)
   Genes: ATTaz_0_CG10380 and ATTaz_0_CG10460 and ATTaz_0_1G12020 and ATTaz_0_1G17140 and ATTaz_0_1G36660 and ATTaz_0_1G37610 and ATTaz_0_1G47090 and ATTaz_0_1G49540 and ATTaz_0_2G45700 and ATTaz_0_4G19740 and ATTaz_0_4G35950 and ATTaz_0_5G62370 and AtCg00510 and AtCg00630 and AtCg01060

228. ferredoxin---quinone oxidoreductase (H+-translocating); NDH-1L complex; 7.1.1.10, EC 7.1.1.-
   6 H+, proton [chloroplast] + 2 Reduced ferredoxin [chloroplast] + Plastoquinone-9 [chloroplast] + 2.38242 prot_G01580 [chloroplast] -> 4 H+, proton [thylakoidLumen] + 2 Oxidized ferredoxin [chloroplast] + Plastoquinol-9 [chloroplast]
   Genes: ATTaz_0_CG10630
   Note: 10.7554/eLife.49305

229. photosystem I, EC 1.97.1.12
   Oxidized ferredoxin + Photon + Reduced plastocyanin + 0.0101651 prot_G00005 + 0.00905254 prot_G00007 + 0.00779213 prot_G00076 + 0.0144818 prot_G00318 + 0.00908125 prot_G00386 + 0.0111922 prot_G00515 + 0.00900086 prot_G00610 + 0.0137037 prot_G01008 + 0.01352 prot_G01037 + 0.0110085 prot_G01471 + 0.0496691 prot_G01594 + 0.0500043 prot_G01669 + 0.00296727 prot_P56768 + 0.00359532 prot_P56769 + 0.00648722 prot_P62090 -> Reduced ferredoxin + Oxidized plastocyanin  (chloroplast)
   Genes: ATTaz_0_CG10380 and ATTaz_0_CG10390 and ATTaz_0_1G17140 and ATTaz_0_1G36660 and ATTaz_0_1G37610 and ATTaz_0_1G47090 and ATTaz_0_1G49540 and ATTaz_0_2G20160 and ATTaz_0_2G45700 and ATTaz_0_4G13180 and ATTaz_0_4G19740 and ATTaz_0_5G62370 and AtCg00510 and AtCg00630 and AtCg01060

230. ferredoxin---quinone oxidoreductase (H+-translocating); NDH-1L complex; 7.1.1.10, EC 7.1.1.-
   6 H+, proton [chloroplast] + 2 Reduced ferredoxin [chloroplast] + Plastoquinone-9 [chloroplast] + 0.0342423 prot_G01728 [chloroplast] -> 4 H+, proton [thylakoidLumen] + 2 Oxidized ferredoxin [chloroplast] + Plastoquinol-9 [chloroplast]
   Genes: ATTaz_0_CG10620
   Note: 10.7554/eLife.49305

231. photosystem I, EC 1.97.1.12
   Oxidized ferredoxin + Photon + Reduced plastocyanin + 0.0101651 prot_G00005 + 0.00905254 prot_G00007 + 0.00779213 prot_G00076 + 0.0144818 prot_G00318 + 0.00908125 prot_G00386 + 0.0111922 prot_G00515 + 0.00900086 prot_G00610 + 0.0137037 prot_G01008 + 0.01352 prot_G01037 + 0.0110085 prot_G01471 + 0.0500043 prot_G01576 + 0.0496691 prot_G01594 + 0.00296727 prot_P56768 + 0.00359532 prot_P56769 + 0.00648722 prot_P62090 -> Reduced ferredoxin + Oxidized plastocyanin  (chloroplast)
   Genes: ATTaz_0_CG10380 and ATTaz_0_CG10460 and ATTaz_0_1G17140 and ATTaz_0_1G36660 and ATTaz_0_1G37610 and ATTaz_0_1G47090 and ATTaz_0_1G49540 and ATTaz_0_2G20160 and ATTaz_0_2G45700 and ATTaz_0_4G13180 and ATTaz_0_4G19740 and ATTaz_0_5G62370 and AtCg00510 and AtCg00630 and AtCg01060

232. ferredoxin---quinone oxidoreductase (H+-translocating); NDH-1L complex; 7.1.1.10, EC 7.1.1.-
   6 H+, proton [chloroplast] + 2 Reduced ferredoxin [chloroplast] + Plastoquinone-9 [chloroplast] + 7.34072 prot_G01630 [chloroplast] -> 4 H+, proton [thylakoidLumen] + 2 Oxidized ferredoxin [chloroplast] + Plastoquinol-9 [chloroplast]
   Genes: ATTaz_0_CG10490
   Note: 10.7554/eLife.49305

233. photosystem I, EC 1.97.1.12
   Oxidized ferredoxin + Photon + Reduced plastocyanin + 0.0101651 prot_G00005 + 0.00905254 prot_G00007 + 0.00779213 prot_G00076 + 0.0144818 prot_G00318 + 0.0133628 prot_G00365 + 0.0111922 prot_G00515 + 0.00906187 prot_G00894 + 0.0137037 prot_G01008 + 0.00886592 prot_G01190 + 0.0110085 prot_G01471 + 0.0496691 prot_G01594 + 0.0500043 prot_G01669 + 0.00296727 prot_P56768 + 0.00359532 prot_P56769 + 0.00648722 prot_P62090 -> Reduced ferredoxin + Oxidized plastocyanin  (chloroplast)
   Genes: ATTaz_0_CG10380 and ATTaz_0_CG10390 and ATTaz_0_1G12020 and ATTaz_0_1G17140 and ATTaz_0_1G36660 and ATTaz_0_1G37610 and ATTaz_0_1G49540 and ATTaz_0_2G45700 and ATTaz_0_3G25410 and ATTaz_0_4G19740 and ATTaz_0_4G35950 and ATTaz_0_5G62370 and AtCg00510 and AtCg00630 and AtCg01060

234. ferredoxin---quinone oxidoreductase (H+-translocating); NDH-1L complex; 7.1.1.10, EC 7.1.1.-
   6 H+, proton [chloroplast] + 2 Reduced ferredoxin [chloroplast] + Plastoquinone-9 [chloroplast] + 2.38242 prot_G01712 [chloroplast] -> 4 H+, proton [thylakoidLumen] + 2 Oxidized ferredoxin [chloroplast] + Plastoquinol-9 [chloroplast]
   Genes: ATTaz_0_CG10480
   Note: 10.7554/eLife.49305

235. Ferredoxin:NADP+ oxidoreductase (reversible), EC 1.18.1.2
   NADPH + 2 Oxidized ferredoxin + 0.127756 prot_G00166 + 0.125181 prot_G01309 -> NADP+ + H+, proton + 2 Reduced ferredoxin  (chloroplast)
   Genes: ATTaz_0_1G28230 and ATTaz_0_5G64590

236. ferredoxin---quinone oxidoreductase (H+-translocating); NDH-1L complex; 7.1.1.10, EC 7.1.1.-
   6 H+, proton [chloroplast] + 2 Reduced ferredoxin [chloroplast] + Plastoquinone-9 [chloroplast] + 0.0342423 prot_G01644 [chloroplast] -> 4 H+, proton [thylakoidLumen] + 2 Oxidized ferredoxin [chloroplast] + Plastoquinol-9 [chloroplast]
   Genes: ATTaz_0_CG10470
   Note: 10.7554/eLife.49305

237. Plastoquinol:oxidized-plastocyanin oxidoreductase, EC 7.1.1.6
   2 H+, proton [chloroplast] + 2 Oxidized plastocyanin [chloroplast] + Plastoquinol-9 [chloroplast] + 0.475146 prot_G01165 [chloroplast] -> 4 H+, proton [thylakoidLumen] + 2 Reduced plastocyanin [chloroplast] + Plastoquinone-9 [chloroplast]
   Genes: ATTaz_0_4G13720

238. ferredoxin---quinone oxidoreductase (H+-translocating); NDH-1L complex; 7.1.1.10, EC 7.1.1.-
   6 H+, proton [chloroplast] + 2 Reduced ferredoxin [chloroplast] + Plastoquinone-9 [chloroplast] + 7.34072 prot_G01673 [chloroplast] -> 4 H+, proton [thylakoidLumen] + 2 Oxidized ferredoxin [chloroplast] + Plastoquinol-9 [chloroplast]
   Genes: ATTaz_0_CG10430
   Note: 10.7554/eLife.49305

239. ferredoxin---quinone oxidoreductase (H+-translocating); NDH-1L complex; 7.1.1.10, EC 7.1.1.-
   6 H+, proton [chloroplast] + 2 Reduced ferredoxin [chloroplast] + Plastoquinone-9 [chloroplast] + 2.38242 prot_G01617 [chloroplast] -> 4 H+, proton [thylakoidLumen] + 2 Oxidized ferredoxin [chloroplast] + Plastoquinol-9 [chloroplast]
   Genes: ATTaz_0_CG10420
   Note: 10.7554/eLife.49305

240. ferredoxin---quinone oxidoreductase (H+-translocating); NDH-1L complex; 7.1.1.10, EC 7.1.1.-
   6 H+, proton [chloroplast] + 2 Reduced ferredoxin [chloroplast] + Plastoquinone-9 [chloroplast] + 0.0342423 prot_G01602 [chloroplast] -> 4 H+, proton [thylakoidLumen] + 2 Oxidized ferredoxin [chloroplast] + Plastoquinol-9 [chloroplast]
   Genes: ATTaz_0_CG10410
   Note: 10.7554/eLife.49305

241. ferredoxin---quinone oxidoreductase (H+-translocating); NDH-1L complex; 7.1.1.10, EC 7.1.1.-
   6 H+, proton [chloroplast] + 2 Reduced ferredoxin [chloroplast] + Plastoquinone-9 [chloroplast] + 28.8283 prot_G01694 [chloroplast] -> 4 H+, proton [thylakoidLumen] + 2 Oxidized ferredoxin [chloroplast] + Plastoquinol-9 [chloroplast]
   Genes: ATTaz_0_CG10020
   Note: 10.7554/eLife.49305

242. ferredoxin---quinone oxidoreductase (H+-translocating); NDH-1L complex; 7.1.1.10, EC 7.1.1.-
   6 H+, proton [chloroplast] + 2 Reduced ferredoxin [chloroplast] + Plastoquinone-9 [chloroplast] + 0.074558 prot_G01245 [chloroplast] -> 4 H+, proton [thylakoidLumen] + 2 Oxidized ferredoxin [chloroplast] + Plastoquinol-9 [chloroplast]
   Genes: ATTaz_0_5G21010
   Note: 10.7554/eLife.49305

243. ferredoxin---quinone oxidoreductase (H+-translocating); NDH-1L complex; 7.1.1.10, EC 7.1.1.-
   6 H+, proton [chloroplast] + 2 Reduced ferredoxin [chloroplast] + Plastoquinone-9 [chloroplast] + 28.8283 prot_G01581 [chloroplast] -> 4 H+, proton [thylakoidLumen] + 2 Oxidized ferredoxin [chloroplast] + Plastoquinol-9 [chloroplast]
   Genes: ATTaz_0_CG11590
   Note: 10.7554/eLife.49305

244. ferredoxin---quinone oxidoreductase (H+-translocating); NDH-1L complex; 7.1.1.10, EC 7.1.1.-
   6 H+, proton [chloroplast] + 2 Reduced ferredoxin [chloroplast] + Plastoquinone-9 [chloroplast] + 145.931 prot_G01102 [chloroplast] -> 4 H+, proton [thylakoidLumen] + 2 Oxidized ferredoxin [chloroplast] + Plastoquinol-9 [chloroplast]
   Genes: ATTaz_0_4G46680
   Note: 10.7554/eLife.49305

245. ferredoxin---quinone oxidoreductase (H+-translocating); NDH-1L complex; 7.1.1.10, EC 7.1.1.-
   6 H+, proton [chloroplast] + 2 Reduced ferredoxin [chloroplast] + Plastoquinone-9 [chloroplast] + 13.7115 prot_G01175 [chloroplast] -> 4 H+, proton [thylakoidLumen] + 2 Oxidized ferredoxin [chloroplast] + Plastoquinol-9 [chloroplast]
   Genes: ATTaz_0_4G44960
   Note: 10.7554/eLife.49305

246. ferredoxin---quinone oxidoreductase (H+-translocating); NDH-1L complex; 7.1.1.10, EC 7.1.1.-
   6 H+, proton [chloroplast] + 2 Reduced ferredoxin [chloroplast] + Plastoquinone-9 [chloroplast] + 0.129388 prot_G00667 [chloroplast] -> 4 H+, proton [thylakoidLumen] + 2 Oxidized ferredoxin [chloroplast] + Plastoquinol-9 [chloroplast]
   Genes: ATTaz_0_3G25530
   Note: 10.7554/eLife.49305

247. ferredoxin---quinone oxidoreductase (H+-translocating); NDH-1L complex; 7.1.1.10, EC 7.1.1.-
   6 H+, proton [chloroplast] + 2 Reduced ferredoxin [chloroplast] + Plastoquinone-9 [chloroplast] + 3.88277 prot_G00650 [chloroplast] -> 4 H+, proton [thylakoidLumen] + 2 Oxidized ferredoxin [chloroplast] + Plastoquinol-9 [chloroplast]
   Genes: ATTaz_0_3G10530
   Note: 10.7554/eLife.49305

248. ferredoxin---quinone oxidoreductase (H+-translocating); NDH-1L complex; 7.1.1.10, EC 7.1.1.-
   6 H+, proton [chloroplast] + 2 Reduced ferredoxin [chloroplast] + Plastoquinone-9 [chloroplast] + 642.999 prot_G00473 [chloroplast] -> 4 H+, proton [thylakoidLumen] + 2 Oxidized ferredoxin [chloroplast] + Plastoquinol-9 [chloroplast]
   Genes: ATTaz_0_2G38310
   Note: 10.7554/eLife.49305

249. ferredoxin---quinone oxidoreductase (H+-translocating); NDH-1L complex; 7.1.1.10, EC 7.1.1.-
   6 H+, proton [chloroplast] + 2 Reduced ferredoxin [chloroplast] + Plastoquinone-9 [chloroplast] + 161.198 prot_G00196 [chloroplast] -> 4 H+, proton [thylakoidLumen] + 2 Oxidized ferredoxin [chloroplast] + Plastoquinol-9 [chloroplast]
   Genes: ATTaz_0_1G66160
   Note: 10.7554/eLife.49305

250. photosystem II, EC 1.10.3.9
   2 H2O, water [chloroplast] + 4 H+, proton [chloroplast] + 4 Photon [chloroplast] + 2 Plastoquinone-9 [chloroplast] + 0.00847227 prot_G00279 [chloroplast] + 0.0043989 prot_G00287 [chloroplast] + 0.00585607 prot_G00307 [chloroplast] + 0.00411388 prot_G00566 [chloroplast] + 0.00354605 prot_G00567 [chloroplast] + 0.00863284 prot_G00585 [chloroplast] + 0.00334461 prot_G00915 [chloroplast] + 0.00721216 prot_G01119 [chloroplast] + 0.0106272 prot_G01304 [chloroplast] + 0.00340117 prot_G01583 [chloroplast] + 0.0118793 prot_G01643 [chloroplast] + 0.00884852 prot_G01678 [chloroplast] + 0.0266649 prot_G01705 [chloroplast] + 0.0170967 prot_G01706 [chloroplast] + 0.00342562 prot_P56779 [chloroplast] + 0.00150243 prot_P56781 [chloroplast] + 0.0025454 prot_P56782 [chloroplast] + 0.00239724 prot_P56790 [chloroplast] + 0.00163125 prot_P60129 [chloroplast] + 0.00139477 prot_P61839 [chloroplast] + 0.00161446 prot_P62095 [chloroplast] + 0.00152104 prot_P62100 [chloroplast] + 0.00138054 prot_P62109 [chloroplast] + 0.00172321 prot_P62113 [chloroplast] -> O2, oxygen [chloroplast] + 4 H+, proton [thylakoidLumen] + 2 Plastoquinol-9 [chloroplast]
   Genes: ATTaz_0_CG10250 and ATTaz_0_CG10360 and ATTaz_0_CG10990 and ATTaz_0_CG11080 and ATTaz_0_CG11200 and ATTaz_0_1G42060 and ATTaz_0_1G59500 and ATTaz_0_1G70150 and ATTaz_0_2G13910 and ATTaz_0_2G29660 and ATTaz_0_2G29860 and ATTaz_0_3G30370 and ATTaz_0_4G28460 and ATTaz_0_5G64940 and AtCg00070 and AtCg00080 and AtCg00220 and AtCg00300 and AtCg00550 and AtCg00560 and AtCg00570 and AtCg00580 and AtCg00690 and AtCg00700

251. photosystem II, EC 1.10.3.9
   2 H2O, water [chloroplast] + 4 H+, proton [chloroplast] + 4 Photon [chloroplast] + 2 Plastoquinone-9 [chloroplast] + 0.00847227 prot_G00279 [chloroplast] + 0.0043989 prot_G00287 [chloroplast] + 0.00585607 prot_G00307 [chloroplast] + 0.00411388 prot_G00566 [chloroplast] + 0.00354605 prot_G00567 [chloroplast] + 0.00863284 prot_G00585 [chloroplast] + 0.00334461 prot_G00915 [chloroplast] + 0.00721216 prot_G01119 [chloroplast] + 0.0106272 prot_G01304 [chloroplast] + 0.00340117 prot_G01583 [chloroplast] + 0.0170967 prot_G01589 [chloroplast] + 0.0118793 prot_G01643 [chloroplast] + 0.0266649 prot_G01705 [chloroplast] + 0.0114665 prot_G01724 [chloroplast] + 0.00342562 prot_P56779 [chloroplast] + 0.00150243 prot_P56781 [chloroplast] + 0.0025454 prot_P56782 [chloroplast] + 0.00239724 prot_P56790 [chloroplast] + 0.00163125 prot_P60129 [chloroplast] + 0.00139477 prot_P61839 [chloroplast] + 0.00161446 prot_P62095 [chloroplast] + 0.00152104 prot_P62100 [chloroplast] + 0.00138054 prot_P62109 [chloroplast] + 0.00172321 prot_P62113 [chloroplast] -> O2, oxygen [chloroplast] + 4 H+, proton [thylakoidLumen] + 2 Plastoquinol-9 [chloroplast]
   Genes: ATTaz_0_CG10310 and ATTaz_0_CG10360 and ATTaz_0_CG10700 and ATTaz_0_CG11080 and ATTaz_0_CG11200 and ATTaz_0_1G42060 and ATTaz_0_1G59500 and ATTaz_0_1G70150 and ATTaz_0_2G13910 and ATTaz_0_2G29660 and ATTaz_0_2G29860 and ATTaz_0_3G30370 and ATTaz_0_4G28460 and ATTaz_0_5G64940 and AtCg00070 and AtCg00080 and AtCg00220 and AtCg00300 and AtCg00550 and AtCg00560 and AtCg00570 and AtCg00580 and AtCg00690 and AtCg00700

252. photosystem II, EC 1.10.3.9
   2 H2O, water [chloroplast] + 4 H+, proton [chloroplast] + 4 Photon [chloroplast] + 2 Plastoquinone-9 [chloroplast] + 0.00847227 prot_G00279 [chloroplast] + 0.0043989 prot_G00287 [chloroplast] + 0.00585607 prot_G00307 [chloroplast] + 0.00411388 prot_G00566 [chloroplast] + 0.00354605 prot_G00567 [chloroplast] + 0.00863284 prot_G00585 [chloroplast] + 0.00334461 prot_G00915 [chloroplast] + 0.00721216 prot_G01119 [chloroplast] + 0.0106272 prot_G01304 [chloroplast] + 0.0170967 prot_G01589 [chloroplast] + 0.011025 prot_G01648 [chloroplast] + 0.00340117 prot_G01676 [chloroplast] + 0.00884852 prot_G01678 [chloroplast] + 0.0266649 prot_G01705 [chloroplast] + 0.00342562 prot_P56779 [chloroplast] + 0.00150243 prot_P56781 [chloroplast] + 0.0025454 prot_P56782 [chloroplast] + 0.00239724 prot_P56790 [chloroplast] + 0.00163125 prot_P60129 [chloroplast] + 0.00139477 prot_P61839 [chloroplast] + 0.00161446 prot_P62095 [chloroplast] + 0.00152104 prot_P62100 [chloroplast] + 0.00138054 prot_P62109 [chloroplast] + 0.00172321 prot_P62113 [chloroplast] -> O2, oxygen [chloroplast] + 4 H+, proton [thylakoidLumen] + 2 Plastoquinol-9 [chloroplast]
   Genes: ATTaz_0_CG10190 and ATTaz_0_CG10250 and ATTaz_0_CG10360 and ATTaz_0_CG10700 and ATTaz_0_CG10860 and ATTaz_0_1G42060 and ATTaz_0_1G59500 and ATTaz_0_1G70150 and ATTaz_0_2G13910 and ATTaz_0_2G29660 and ATTaz_0_2G29860 and ATTaz_0_3G30370 and ATTaz_0_4G28460 and ATTaz_0_5G64940 and AtCg00070 and AtCg00080 and AtCg00220 and AtCg00300 and AtCg00550 and AtCg00560 and AtCg00570 and AtCg00580 and AtCg00690 and AtCg00700

253. photosystem II, EC 1.10.3.9
   2 H2O, water [chloroplast] + 4 H+, proton [chloroplast] + 4 Photon [chloroplast] + 2 Plastoquinone-9 [chloroplast] + 0.00851752 prot_G00277 [chloroplast] + 0.00847227 prot_G00279 [chloroplast] + 0.0043989 prot_G00287 [chloroplast] + 0.00585607 prot_G00307 [chloroplast] + 0.00411388 prot_G00566 [chloroplast] + 0.00354605 prot_G00567 [chloroplast] + 0.0105903 prot_G00714 [chloroplast] + 0.00334461 prot_G00915 [chloroplast] + 0.00721216 prot_G01119 [chloroplast] + 0.00340117 prot_G01583 [chloroplast] + 0.011025 prot_G01648 [chloroplast] + 0.0266649 prot_G01705 [chloroplast] + 0.0170967 prot_G01706 [chloroplast] + 0.0114665 prot_G01724 [chloroplast] + 0.00342562 prot_P56779 [chloroplast] + 0.00150243 prot_P56781 [chloroplast] + 0.0025454 prot_P56782 [chloroplast] + 0.00239724 prot_P56790 [chloroplast] + 0.00163125 prot_P60129 [chloroplast] + 0.00139477 prot_P61839 [chloroplast] + 0.00161446 prot_P62095 [chloroplast] + 0.00152104 prot_P62100 [chloroplast] + 0.00138054 prot_P62109 [chloroplast] + 0.00172321 prot_P62113 [chloroplast] -> O2, oxygen [chloroplast] + 4 H+, proton [thylakoidLumen] + 2 Plastoquinol-9 [chloroplast]
   Genes: ATTaz_0_CG10190 and ATTaz_0_CG10310 and ATTaz_0_CG10360 and ATTaz_0_CG10990 and ATTaz_0_CG11080 and ATTaz_0_1G15460 and ATTaz_0_1G42060 and ATTaz_0_1G59500 and ATTaz_0_1G70150 and ATTaz_0_2G13910 and ATTaz_0_2G29660 and ATTaz_0_3G30370 and ATTaz_0_3G46400 and ATTaz_0_4G28460 and AtCg00070 and AtCg00080 and AtCg00220 and AtCg00300 and AtCg00550 and AtCg00560 and AtCg00570 and AtCg00580 and AtCg00690 and AtCg00700

254. photosystem II, EC 1.10.3.9
   2 H2O, water [chloroplast] + 4 H+, proton [chloroplast] + 4 Photon [chloroplast] + 2 Plastoquinone-9 [chloroplast] + 0.00851752 prot_G00277 [chloroplast] + 0.00847227 prot_G00279 [chloroplast] + 0.0043989 prot_G00287 [chloroplast] + 0.00585607 prot_G00307 [chloroplast] + 0.00411388 prot_G00566 [chloroplast] + 0.00354605 prot_G00567 [chloroplast] + 0.0105903 prot_G00714 [chloroplast] + 0.00334461 prot_G00915 [chloroplast] + 0.00721216 prot_G01119 [chloroplast] + 0.00340117 prot_G01583 [chloroplast] + 0.011025 prot_G01648 [chloroplast] + 0.00884852 prot_G01678 [chloroplast] + 0.0266649 prot_G01705 [chloroplast] + 0.0170967 prot_G01706 [chloroplast] + 0.00342562 prot_P56779 [chloroplast] + 0.00150243 prot_P56781 [chloroplast] + 0.0025454 prot_P56782 [chloroplast] + 0.00239724 prot_P56790 [chloroplast] + 0.00163125 prot_P60129 [chloroplast] + 0.00139477 prot_P61839 [chloroplast] + 0.00161446 prot_P62095 [chloroplast] + 0.00152104 prot_P62100 [chloroplast] + 0.00138054 prot_P62109 [chloroplast] + 0.00172321 prot_P62113 [chloroplast] -> O2, oxygen [chloroplast] + 4 H+, proton [thylakoidLumen] + 2 Plastoquinol-9 [chloroplast]
   Genes: ATTaz_0_CG10190 and ATTaz_0_CG10250 and ATTaz_0_CG10360 and ATTaz_0_CG10990 and ATTaz_0_CG11080 and ATTaz_0_1G15460 and ATTaz_0_1G42060 and ATTaz_0_1G59500 and ATTaz_0_1G70150 and ATTaz_0_2G13910 and ATTaz_0_2G29660 and ATTaz_0_3G30370 and ATTaz_0_3G46400 and ATTaz_0_4G28460 and AtCg00070 and AtCg00080 and AtCg00220 and AtCg00300 and AtCg00550 and AtCg00560 and AtCg00570 and AtCg00580 and AtCg00690 and AtCg00700

255. photosystem II, EC 1.10.3.9
   2 H2O, water [chloroplast] + 4 H+, proton [chloroplast] + 4 Photon [chloroplast] + 2 Plastoquinone-9 [chloroplast] + 0.00851752 prot_G00277 [chloroplast] + 0.00847227 prot_G00279 [chloroplast] + 0.0043989 prot_G00287 [chloroplast] + 0.00585607 prot_G00307 [chloroplast] + 0.00411388 prot_G00566 [chloroplast] + 0.00354605 prot_G00567 [chloroplast] + 0.0105903 prot_G00714 [chloroplast] + 0.00334461 prot_G00915 [chloroplast] + 0.00721216 prot_G01119 [chloroplast] + 0.011025 prot_G01648 [chloroplast] + 0.00340117 prot_G01683 [chloroplast] + 0.0266649 prot_G01705 [chloroplast] + 0.0170967 prot_G01706 [chloroplast] + 0.0114665 prot_G01724 [chloroplast] + 0.00342562 prot_P56779 [chloroplast] + 0.00150243 prot_P56781 [chloroplast] + 0.0025454 prot_P56782 [chloroplast] + 0.00239724 prot_P56790 [chloroplast] + 0.00163125 prot_P60129 [chloroplast] + 0.00139477 prot_P61839 [chloroplast] + 0.00161446 prot_P62095 [chloroplast] + 0.00152104 prot_P62100 [chloroplast] + 0.00138054 prot_P62109 [chloroplast] + 0.00172321 prot_P62113 [chloroplast] -> O2, oxygen [chloroplast] + 4 H+, proton [thylakoidLumen] + 2 Plastoquinol-9 [chloroplast]
   Genes: ATTaz_0_CG10190 and ATTaz_0_CG10310 and ATTaz_0_CG10360 and ATTaz_0_CG10990 and ATTaz_0_CG11000 and ATTaz_0_1G15460 and ATTaz_0_1G42060 and ATTaz_0_1G59500 and ATTaz_0_1G70150 and ATTaz_0_2G13910 and ATTaz_0_2G29660 and ATTaz_0_3G30370 and ATTaz_0_3G46400 and ATTaz_0_4G28460 and AtCg00070 and AtCg00080 and AtCg00220 and AtCg00300 and AtCg00550 and AtCg00560 and AtCg00570 and AtCg00580 and AtCg00690 and AtCg00700

256. photosystem II, EC 1.10.3.9
   2 H2O, water [chloroplast] + 4 H+, proton [chloroplast] + 4 Photon [chloroplast] + 2 Plastoquinone-9 [chloroplast] + 0.00851752 prot_G00277 [chloroplast] + 0.00847227 prot_G00279 [chloroplast] + 0.0043989 prot_G00287 [chloroplast] + 0.00585607 prot_G00307 [chloroplast] + 0.00411388 prot_G00566 [chloroplast] + 0.00354605 prot_G00567 [chloroplast] + 0.0105903 prot_G00714 [chloroplast] + 0.00334461 prot_G00915 [chloroplast] + 0.00721216 prot_G01119 [chloroplast] + 0.00340117 prot_G01583 [chloroplast] + 0.0118793 prot_G01703 [chloroplast] + 0.0266649 prot_G01705 [chloroplast] + 0.0170967 prot_G01706 [chloroplast] + 0.0114665 prot_G01724 [chloroplast] + 0.00342562 prot_P56779 [chloroplast] + 0.00150243 prot_P56781 [chloroplast] + 0.0025454 prot_P56782 [chloroplast] + 0.00239724 prot_P56790 [chloroplast] + 0.00163125 prot_P60129 [chloroplast] + 0.00139477 prot_P61839 [chloroplast] + 0.00161446 prot_P62095 [chloroplast] + 0.00152104 prot_P62100 [chloroplast] + 0.00138054 prot_P62109 [chloroplast] + 0.00172321 prot_P62113 [chloroplast] -> O2, oxygen [chloroplast] + 4 H+, proton [thylakoidLumen] + 2 Plastoquinol-9 [chloroplast]
   Genes: ATTaz_0_CG10110 and ATTaz_0_CG10310 and ATTaz_0_CG10360 and ATTaz_0_CG10990 and ATTaz_0_CG11080 and ATTaz_0_1G15460 and ATTaz_0_1G42060 and ATTaz_0_1G59500 and ATTaz_0_1G70150 and ATTaz_0_2G13910 and ATTaz_0_2G29660 and ATTaz_0_3G30370 and ATTaz_0_3G46400 and ATTaz_0_4G28460 and AtCg00070 and AtCg00080 and AtCg00220 and AtCg00300 and AtCg00550 and AtCg00560 and AtCg00570 and AtCg00580 and AtCg00690 and AtCg00700

257. photosystem II, EC 1.10.3.9
   2 H2O, water [chloroplast] + 4 H+, proton [chloroplast] + 4 Photon [chloroplast] + 2 Plastoquinone-9 [chloroplast] + 0.00851752 prot_G00277 [chloroplast] + 0.00847227 prot_G00279 [chloroplast] + 0.0043989 prot_G00287 [chloroplast] + 0.00585607 prot_G00307 [chloroplast] + 0.00411388 prot_G00566 [chloroplast] + 0.00354605 prot_G00567 [chloroplast] + 0.0105903 prot_G00714 [chloroplast] + 0.00334461 prot_G00915 [chloroplast] + 0.00721216 prot_G01119 [chloroplast] + 0.00340117 prot_G01583 [chloroplast] + 0.0170967 prot_G01604 [chloroplast] + 0.011025 prot_G01648 [chloroplast] + 0.0266649 prot_G01705 [chloroplast] + 0.0114665 prot_G01724 [chloroplast] + 0.00342562 prot_P56779 [chloroplast] + 0.00150243 prot_P56781 [chloroplast] + 0.0025454 prot_P56782 [chloroplast] + 0.00239724 prot_P56790 [chloroplast] + 0.00163125 prot_P60129 [chloroplast] + 0.00139477 prot_P61839 [chloroplast] + 0.00161446 prot_P62095 [chloroplast] + 0.00152104 prot_P62100 [chloroplast] + 0.00138054 prot_P62109 [chloroplast] + 0.00172321 prot_P62113 [chloroplast] -> O2, oxygen [chloroplast] + 4 H+, proton [thylakoidLumen] + 2 Plastoquinol-9 [chloroplast]
   Genes: ATTaz_0_CG10190 and ATTaz_0_CG10310 and ATTaz_0_CG10360 and ATTaz_0_CG10850 and ATTaz_0_CG11080 and ATTaz_0_1G15460 and ATTaz_0_1G42060 and ATTaz_0_1G59500 and ATTaz_0_1G70150 and ATTaz_0_2G13910 and ATTaz_0_2G29660 and ATTaz_0_3G30370 and ATTaz_0_3G46400 and ATTaz_0_4G28460 and AtCg00070 and AtCg00080 and AtCg00220 and AtCg00300 and AtCg00550 and AtCg00560 and AtCg00570 and AtCg00580 and AtCg00690 and AtCg00700